AGORA2 Fusobacterium nucleatum subsp animalis 7 1: Phenylalanine metabolism
Organism: Fusobacterium nucleatum subsp animalis 7 1
10 reactions and 10 genes.

1. 3-deoxy-D-arabino-heptulosonate 7-phosphate synthetase (DDPA), EC 4.1.2.15
   D-Erythrose 4-phosphate + H2O + Phosphoenolpyruvate => 2-Dehydro-3-deoxy-D-arabino-heptonate 7-phosphate + phosphate  (cytosol)
   Genes: 457405.3.peg.1647
   MetaNetX MNXR1486

2. 3-dehydroquinate synthase (DHQS), EC 4.2.3.4
   2-Dehydro-3-deoxy-D-arabino-heptonate 7-phosphate => 3-Dehydroquinate + phosphate  (cytosol)
   Genes: 457405.3.peg.447
   MetaNetX MNXR1594

3. 3-dehydroquinate dehydratase, irreversible (DHQTi), EC 4.2.1.10
   3-Dehydroquinate => 3-Dehydroshikimate + H2O  (cytosol)
   Genes: 457405.3.peg.2201
   MetaNetX MNXR55233

4. shikimate dehydrogenase (SHK3Dr), EC 1.1.1.25
   3-Dehydroshikimate + H+ + NADPH <=> NADP+ + Shikimate  (cytosol)
   Genes: 457405.3.peg.2202
   MetaNetX MNXR55917

5. shikimate kinase (SHKK), EC 2.7.1.71
   ATP + Shikimate => ADP + H+ + Shikimate 5-phosphate  (cytosol)
   Genes: 457405.1.1289_1.peg
   MetaNetX MNXR4842

6. 3-phosphoshikimate 1-carboxyvinyltransferase (PSCVT), EC 2.5.1.19
   Phosphoenolpyruvate + Shikimate 5-phosphate <=> 5-O-(1-Carboxyvinyl)-3-phosphoshikimate + phosphate  (cytosol)
   Genes: 457405.1.864.peg
   MetaNetX MNXR4464

7. chorismate synthase (CHORS), EC 4.2.3.5
   5-O-(1-Carboxyvinyl)-3-phosphoshikimate => chorismate + phosphate  (cytosol)
   Genes: 457405.1.863_9.peg
   MetaNetX MNXR1160

8. chorismate mutase (CHORM), EC 5.4.99.5
   chorismate => Prephenate  (cytosol)
   Genes: 457405.1.2339_10.peg
   MetaNetX MNXR1159

9. L-arogenate:2-oxoglutarate aminotransferase (LARGNAT), EC 2.6.1.57
   L-Arogenate + Oxaloacetate <=> L-aspartate + Prephenate  (cytosol)
   Genes: 457405.1.1653_21.peg or 457405.1.391_16_21.peg or 457405.1.391_16_21.peg
   MetaNetX MNXR8691

10. Phenylalanine Transaminase (PHETA1), EC 2.6.1.1, 2.6.1.42, 2.6.1.5, 2.6.1.57, 2.6.1.58, 2.6.1.9
   2-Oxoglutarate + L-phenylalanine <=> L-glutamate + keto-phenylpyruvate  (cytosol)
   Genes: 457405.1.1653_21.peg or 457405.1.391_16_21.peg or 457405.1.391_16_21.peg
   Rhea 25155; KEGG R00694; MetaNetX MNXR102631